A KEGG organism pathway
Organism: Streptomyces huasconensis (Prokaryotes > Bacteria > Actinomycetota > Streptomyces) (part 1 of 3)
Genes are placed on KEGG's reference pathway by orthology. The organism may not use every step.

Reaction sequence 1
(1) Pyruvate <=> (S)-2-Acetolactate. (S)-2-Acetolactate + CO2 <=> 2 Pyruvate (R00226, EC 2.2.1.6). Catalysed by acetolactate synthase I/II/III large subunit: J2N69_12570, J2N69_26265; acetolactate synthase I/III small subunit: ilvN (J2N69_26270).
(2) (S)-2-Acetolactate <=> 3-Hydroxy-3-methyl-2-oxobutanoic acid (R05071, EC 1.1.1.86). Catalysed by ketol-acid reductoisomerase: ilvC (J2N69_26275).
(3) 3-Hydroxy-3-methyl-2-oxobutanoic acid <=> (R)-2,3-Dihydroxy-3-methylbutanoate. (R)-2,3-Dihydroxy-3-methylbutanoate + NADP+ <=> 3-Hydroxy-3-methyl-2-oxobutanoic acid + NADPH + H+ (R04440, EC 1.1.1.86). Catalysed by ketol-acid reductoisomerase: ilvC.
  Alternative to steps 2-3: (S)-2-Acetolactate => (R)-2,3-Dihydroxy-3-methylbutanoate. (R)-2,3-Dihydroxy-3-methylbutanoate + NADP+ <=> (S)-2-Acetolactate + NADPH + H+ (R04439, EC 1.1.1.86). Catalysed by ketol-acid reductoisomerase: ilvC.
(4) (R)-2,3-Dihydroxy-3-methylbutanoate <=> 3-Methyl-2-oxobutanoic acid. (R)-2,3-Dihydroxy-3-methylbutanoate <=> 3-Methyl-2-oxobutanoic acid + H2O (R04441, EC 4.2.1.9). Catalysed by dihydroxy-acid dehydratase: ilvD (J2N69_20970).
(5) 3-Methyl-2-oxobutanoic acid <=> L-Valine. L-Valine + 2-Oxoglutarate <=> 3-Methyl-2-oxobutanoic acid + L-Glutamate (R01214, EC 2.6.1.42). Catalysed by branched-chain amino acid aminotransferase: J2N69_05760, J2N69_26350.
(6) New starting compound: 2-Oxobutanoate <=> (S)-2-Aceto-2-hydroxybutanoate. Pyruvate + 2-Oxobutanoate <=> (S)-2-Aceto-2-hydroxybutanoate + CO2 (R08648, EC 2.2.1.6). Catalysed by acetolactate synthase I/II/III large subunit: J2N69_12570, J2N69_26265; acetolactate synthase I/III small subunit: ilvN.
(7) (S)-2-Aceto-2-hydroxybutanoate <=> (R)-3-Hydroxy-3-methyl-2-oxopentanoate (R05069, EC 1.1.1.86). Catalysed by ketol-acid reductoisomerase: ilvC.
(8) (R)-3-Hydroxy-3-methyl-2-oxopentanoate <=> (R)-2,3-Dihydroxy-3-methylpentanoate. (R)-2,3-Dihydroxy-3-methylpentanoate + NADP+ <=> (R)-3-Hydroxy-3-methyl-2-oxopentanoate + NADPH + H+ (R05068, EC 1.1.1.86). Catalysed by ketol-acid reductoisomerase: ilvC.
(9) (R)-2,3-Dihydroxy-3-methylpentanoate <=> (S)-3-Methyl-2-oxopentanoic acid. (R)-2,3-Dihydroxy-3-methylpentanoate <=> (S)-3-Methyl-2-oxopentanoic acid + H2O (R05070, EC 4.2.1.9). Catalysed by dihydroxy-acid dehydratase: ilvD.
(10) (S)-3-Methyl-2-oxopentanoic acid <=> L-Isoleucine. L-Isoleucine + 2-Oxoglutarate <=> (S)-3-Methyl-2-oxopentanoic acid + L-Glutamate (R02199, EC 2.6.1.42). Catalysed by branched-chain amino acid aminotransferase: J2N69_05760, J2N69_26350.

Reaction sequence 2
(1) 5-Phospho-alpha-D-ribose 1-diphosphate <=> 1-(5-Phospho-D-ribosyl)-ATP. 1-(5-Phospho-D-ribosyl)-ATP + Diphosphate <=> ATP + 5-Phospho-alpha-D-ribose 1-diphosphate (R01071, EC 2.4.2.17). Catalysed by ATP phosphoribosyltransferase: hisG (J2N69_05260).
(2) 1-(5-Phospho-D-ribosyl)-ATP <=> Phosphoribosyl-AMP. 1-(5-Phospho-D-ribosyl)-ATP + H2O <=> Phosphoribosyl-AMP + Diphosphate (R04035, EC 3.6.1.31). Catalysed by phosphoribosyl-ATP pyrophosphohydrolase: J2N69_05265.
(3) Phosphoribosyl-AMP <=> 5-(5-Phospho-D-ribosylaminoformimino)-1-(5-phosphoribosyl)-imidazole-4-carboxamide. Phosphoribosyl-AMP + H2O <=> 5-(5-Phospho-D-ribosylaminoformimino)-1-(5-phosphoribosyl)-imidazole-4-carboxamide (R04037, EC 3.5.4.19). Catalysed by phosphoribosyl-AMP cyclohydrolase: hisI (J2N69_08720).
(4) 5-(5-Phospho-D-ribosylaminoformimino)-1-(5-phosphoribosyl)-imidazole-4-carboxamide <=> N-(5'-Phospho-D-1'-ribulosylformimino)-5-amino-1-(5''-phospho-D-ribosyl)-4-imidazolecarboxamide (R04640, EC 5.3.1.16). Catalysed by phosphoribosyl isomerase A: priA (J2N69_08740).
(5) N-(5'-Phospho-D-1'-ribulosylformimino)-5-amino-1-(5''-phospho-D-ribosyl)-4-imidazolecarboxamide <=> D-erythro-1-(Imidazol-4-yl)glycerol 3-phosphate. N-(5'-Phospho-D-1'-ribulosylformimino)-5-amino-1-(5''-phospho-D-ribosyl)-4-imidazolecarboxamide + L-Glutamine <=> D-erythro-1-(Imidazol-4-yl)glycerol 3-phosphate + 1-(5'-Phosphoribosyl)-5-amino-4-imidazolecarboxamide + L-Glutamate (R04558, EC 4.3.2.10). Catalysed by imidazole glycerol-phosphate synthase subunit HisF: hisF (J2N69_08730); imidazole glycerol-phosphate synthase subunit HisH: hisH (J2N69_08745).
(6) D-erythro-1-(Imidazol-4-yl)glycerol 3-phosphate <=> 3-(Imidazol-4-yl)-2-oxopropyl phosphate. D-erythro-1-(Imidazol-4-yl)glycerol 3-phosphate <=> 3-(Imidazol-4-yl)-2-oxopropyl phosphate + H2O (R03457, EC 4.2.1.19). Catalysed by imidazoleglycerol-phosphate dehydratase: hisB (J2N69_08755).
(7) 3-(Imidazol-4-yl)-2-oxopropyl phosphate <=> L-Histidinol phosphate. L-Histidinol phosphate + 2-Oxoglutarate <=> 3-(Imidazol-4-yl)-2-oxopropyl phosphate + L-Glutamate (R03243, EC 2.6.1.9). Catalysed by histidinol-phosphate aminotransferase: cobC (J2N69_07675), J2N69_08760, hisC (J2N69_18290), J2N69_18910, J2N69_28465.
(8) L-Histidinol phosphate <=> L-Histidinol. L-Histidinol phosphate + H2O <=> L-Histidinol + Orthophosphate (R03013, EC 3.1.3.15). Catalysed by histidinol-phosphatase: hisN (J2N69_24705).
(9) L-Histidinol <=> L-Histidinal. L-Histidinol + NAD+ <=> L-Histidinal + NADH + H+ (R03012, EC 1.1.1.23). Catalysed by histidinol dehydrogenase: hisD (J2N69_08765).
(10) L-Histidinal <=> L-Histidine. L-Histidinal + H2O + NAD+ <=> L-Histidine + NADH + H+ (R01163, EC 1.1.1.23). Catalysed by histidinol dehydrogenase: hisD.

Reaction sequence 3
(1) GTP <=> 2,5-Diamino-6-(5-phospho-D-ribosylamino)pyrimidin-4(3H)-one. GTP + 4 H2O <=> Formate + 2,5-Diamino-6-(5-phospho-D-ribosylamino)pyrimidin-4(3H)-one + 2 Orthophosphate (R00425, EC 3.5.4.25). Catalysed by 3,4-dihydroxy 2-butanone 4-phosphate synthase / GTP cyclohydrolase II: J2N69_05275.
(2) 2,5-Diamino-6-(5-phospho-D-ribosylamino)pyrimidin-4(3H)-one <=> 5-Amino-6-(5'-phosphoribosylamino)uracil. 2,5-Diamino-6-(5-phospho-D-ribosylamino)pyrimidin-4(3H)-one + H2O <=> 5-Amino-6-(5'-phosphoribosylamino)uracil + Ammonia (R03459, EC 3.5.4.26). Catalysed by diaminohydroxyphosphoribosylaminopyrimidine deaminase / 5-amino-6-(5-phosphoribosylamino)uracil reductase: ribD (J2N69_05290).
(3) 5-Amino-6-(5'-phosphoribosylamino)uracil <=> 5-Amino-6-(5'-phospho-D-ribitylamino)uracil. 5-Amino-6-(5'-phospho-D-ribitylamino)uracil + NADP+ <=> 5-Amino-6-(5'-phosphoribosylamino)uracil + NADPH + H+ (R03458, EC 1.1.1.193). Catalysed by diaminohydroxyphosphoribosylaminopyrimidine deaminase / 5-amino-6-(5-phosphoribosylamino)uracil reductase: ribD.
(4) 5-Amino-6-(5'-phospho-D-ribitylamino)uracil <=> 5-Amino-6-(1-D-ribitylamino)uracil. 5-Amino-6-(5'-phospho-D-ribitylamino)uracil + H2O <=> 5-Amino-6-(1-D-ribitylamino)uracil + Orthophosphate (R07280, EC 3.1.3.104). Catalysed by FMN hydrolase / 5-amino-6-(5-phospho-D-ribitylamino)uracil phosphatase: J2N69_04295.
(5) New starting compound: D-Ribulose 5-phosphate <=> L-3,4-Dihydroxybutan-2-one 4-phosphate. D-Ribulose 5-phosphate <=> L-3,4-Dihydroxybutan-2-one 4-phosphate + Formate (R07281, EC 4.1.99.12). Catalysed by 3,4-dihydroxy 2-butanone 4-phosphate synthase / GTP cyclohydrolase II: J2N69_05275.
(6) 5-Amino-6-(1-D-ribitylamino)uracil + L-3,4-Dihydroxybutan-2-one 4-phosphate <=> 6,7-Dimethyl-8-(D-ribityl)lumazine. 5-Amino-6-(1-D-ribitylamino)uracil + L-3,4-Dihydroxybutan-2-one 4-phosphate <=> 6,7-Dimethyl-8-(D-ribityl)lumazine + 2 H2O + Orthophosphate (R04457, EC 2.5.1.78). Catalysed by 6,7-dimethyl-8-ribityllumazine synthase: ribH (J2N69_05270).
(7) 6,7-Dimethyl-8-(D-ribityl)lumazine <=> Riboflavin. 2 6,7-Dimethyl-8-(D-ribityl)lumazine <=> Riboflavin + 5-Amino-6-(1-D-ribitylamino)uracil (R00066, EC 2.5.1.9). Catalysed by riboflavin synthase: J2N69_05285.
(8) Riboflavin <=> FMN. ATP + Riboflavin <=> ADP + FMN (R00549, EC 2.7.1.26). Catalysed by riboflavin kinase / FMN adenylyltransferase: J2N69_27255.
(9) FMN <=> FAD. ATP + FMN <=> Diphosphate + FAD (R00161, EC 2.7.7.2). Catalysed by riboflavin kinase / FMN adenylyltransferase: J2N69_27255.

Reaction sequence 4
(1) D-Glyceraldehyde 3-phosphate + Pyruvate <=> 1-Deoxy-D-xylulose 5-phosphate. Pyruvate + D-Glyceraldehyde 3-phosphate <=> 1-Deoxy-D-xylulose 5-phosphate + CO2 (R05636, EC 2.2.1.7). Catalysed by 1-deoxy-D-xylulose-5-phosphate synthase: dxs (J2N69_29245), dxs (J2N69_32865).
(2) 1-Deoxy-D-xylulose 5-phosphate <=> 2-C-Methyl-D-erythritol 4-phosphate. 2-C-Methyl-D-erythritol 4-phosphate + NADP+ <=> 1-Deoxy-D-xylulose 5-phosphate + NADPH + H+ (R05688, EC 1.1.1.267). Catalysed by 1-deoxy-D-xylulose-5-phosphate reductoisomerase: dxr (J2N69_27170).
(3) 2-C-Methyl-D-erythritol 4-phosphate <=> 4-(Cytidine 5'-diphospho)-2-C-methyl-D-erythritol. 2-C-Methyl-D-erythritol 4-phosphate + CTP <=> 4-(Cytidine 5'-diphospho)-2-C-methyl-D-erythritol + Diphosphate (R05633, EC 2.7.7.60). Catalysed by 2-C-methyl-D-erythritol 4-phosphate cytidylyltransferase: ispD (J2N69_16835).
(4) 4-(Cytidine 5'-diphospho)-2-C-methyl-D-erythritol <=> 2-Phospho-4-(cytidine 5'-diphospho)-2-C-methyl-D-erythritol. 4-(Cytidine 5'-diphospho)-2-C-methyl-D-erythritol + ATP <=> 2-Phospho-4-(cytidine 5'-diphospho)-2-C-methyl-D-erythritol + ADP (R05634, EC 2.7.1.148). Catalysed by 4-diphosphocytidyl-2-C-methyl-D-erythritol kinase: J2N69_14705.
(5) 2-Phospho-4-(cytidine 5'-diphospho)-2-C-methyl-D-erythritol <=> 2-C-Methyl-D-erythritol 2,4-cyclodiphosphate. 2-Phospho-4-(cytidine 5'-diphospho)-2-C-methyl-D-erythritol <=> 2-C-Methyl-D-erythritol 2,4-cyclodiphosphate + CMP (R05637, EC 4.6.1.12). Catalysed by 2-C-methyl-D-erythritol 2,4-cyclodiphosphate synthase: ispF (J2N69_16830).
(6) 2-C-Methyl-D-erythritol 2,4-cyclodiphosphate <=> 1-Hydroxy-2-methyl-2-butenyl 4-diphosphate. 2-C-Methyl-D-erythritol 2,4-cyclodiphosphate + 2 Reduced ferredoxin <=> 1-Hydroxy-2-methyl-2-butenyl 4-diphosphate + H2O + 2 Oxidized ferredoxin (R08689, EC 1.17.7.1). Catalysed by (E)-4-hydroxy-3-methylbut-2-enyl-diphosphate synthase: ispG (J2N69_27180). Alternatively: 1-Hydroxy-2-methyl-2-butenyl 4-diphosphate + H2O + Oxidized flavodoxin <=> 2-C-Methyl-D-erythritol 2,4-cyclodiphosphate + Reduced flavodoxin (R10859, EC 1.17.7.3). Catalysed by (E)-4-hydroxy-3-methylbut-2-enyl-diphosphate synthase: ispG.
(7) 1-Hydroxy-2-methyl-2-butenyl 4-diphosphate <=> Isopentenyl diphosphate. 1-Hydroxy-2-methyl-2-butenyl 4-diphosphate + 2 Reduced ferredoxin + 2 H+ <=> Isopentenyl diphosphate + 2 Oxidized ferredoxin + H2O (R05884, EC 1.17.7.4). Catalysed by 4-hydroxy-3-methylbut-2-en-1-yl diphosphate reductase: J2N69_23785.
(8) Isopentenyl diphosphate <=> Dimethylallyl diphosphate (R01123, EC 5.3.3.2). Catalysed by isopentenyl-diphosphate Delta-isomerase: idi (J2N69_32780).

Reaction sequence 5
(1) L-Glutamyl-tRNA(Glu) <=> (S)-4-Amino-5-oxopentanoate. L-Glutamyl-tRNA(Glu) + NADPH + H+ <=> (S)-4-Amino-5-oxopentanoate + tRNA(Glu) + NADP+ (R04109, EC 1.2.1.70). Catalysed by glutamyl-tRNA reductase: J2N69_21080.
(2) (S)-4-Amino-5-oxopentanoate <=> 5-Aminolevulinate. 5-Aminolevulinate <=> (S)-4-Amino-5-oxopentanoate (R02272, EC 5.4.3.8). Catalysed by glutamate-1-semialdehyde 2,1-aminomutase: J2N69_02515, hemL (J2N69_21220).
(3) 5-Aminolevulinate <=> Porphobilinogen. 2 5-Aminolevulinate <=> Porphobilinogen + 2 H2O (R00036, EC 4.2.1.24). Catalysed by porphobilinogen synthase: hemB (J2N69_21095).
(4) Porphobilinogen <=> Hydroxymethylbilane. 4 Porphobilinogen + H2O <=> Hydroxymethylbilane + 4 Ammonia (R00084, EC 2.5.1.61). Catalysed by hydroxymethylbilane synthase: hemC (J2N69_21085), hemC (J2N69_34865).
(5) Hydroxymethylbilane <=> Uroporphyrinogen III. Hydroxymethylbilane <=> Uroporphyrinogen III + H2O (R03165, EC 4.2.1.75). Catalysed by uroporphyrinogen-III synthase: J2N69_13595; uroporphyrinogen III methyltransferase / synthase: J2N69_21090.
(6) Uroporphyrinogen III <=> Precorrin 2. 2 S-Adenosyl-L-methionine + Uroporphyrinogen III <=> 2 S-Adenosyl-L-homocysteine + Precorrin 2 (R03194, EC 2.1.1.107). Catalysed by uroporphyrin-III C-methyltransferase / precorrin-2 dehydrogenase / sirohydrochlorin ferrochelatase: cobA (J2N69_05825); uroporphyrinogen III methyltransferase / synthase: J2N69_21090.
(7) Precorrin 2 <=> Sirohydrochlorin. Precorrin 2 + NAD+ <=> Sirohydrochlorin + NADH + H+ (R03947, EC 1.3.1.76). Catalysed by uroporphyrin-III C-methyltransferase / precorrin-2 dehydrogenase / sirohydrochlorin ferrochelatase: cobA.
(8) Sirohydrochlorin <=> Siroheme. Siroheme + 2 H+ <=> Fe2+ + Sirohydrochlorin (R02864, EC 4.99.1.4). Catalysed by uroporphyrin-III C-methyltransferase / precorrin-2 dehydrogenase / sirohydrochlorin ferrochelatase: cobA.

Reaction sequence 6 (genes listed for only part of it)
(1) trans,trans-Farnesyl diphosphate <=> Pentalenene. trans,trans-Farnesyl diphosphate <=> Pentalenene + Diphosphate (R02305, EC 4.2.3.7). Catalysed by pentalenene synthase: J2N69_35805.
(2) Pentalenene <=> Pentalen-13-al. Pentalenene + 4 Reduced ferredoxin + 4 H+ + 2 Oxygen <=> Pentalen-13-al + 4 Oxidized ferredoxin + 3 H2O (R09814, EC 1.14.15.32). Catalysed by pentalenene oxygenase: J2N69_35800.
(3) Pentalen-13-al => 1-Deoxypentalenate. Reaction R11315. No gene is listed for this step.
(4) 1-Deoxypentalenate <=> 1-Deoxy-11beta-hydroxypentalenate. 1-Deoxypentalenate + 2-Oxoglutarate + Oxygen <=> 1-Deoxy-11beta-hydroxypentalenate + Succinate + CO2 (R10157, EC 1.14.11.35). Catalysed by 1-deoxypentalenic acid 11beta-hydroxylase: J2N69_35835.
(5) 1-Deoxy-11beta-hydroxypentalenate <=> 1-Deoxy-11-oxopentalenate. 1-Deoxy-11beta-hydroxypentalenate + NAD+ <=> 1-Deoxy-11-oxopentalenate + NADH + H+ (R10156, EC 1.1.1.340). Catalysed by 1-deoxy-11beta-hydroxypentalenate dehydrogenase: J2N69_35825.
(6) 1-Deoxy-11-oxopentalenate <=> Pentalenolactone D. 1-Deoxy-11-oxopentalenate + NADPH + H+ + Oxygen <=> Pentalenolactone D + NADP+ + H2O (R10154, EC 1.14.13.170). Catalysed by pentalenolactone D synthase: J2N69_35820.
(7) Pentalenolactone D <=> Pentalenolactone F. Pentalenolactone D + 2 2-Oxoglutarate + 2 Oxygen <=> Pentalenolactone F + 2 Succinate + 2 CO2 + H2O (R10145, EC 1.14.11.36). Catalysed by pentalenolactone F synthase: J2N69_35815.
(8) Pentalenolactone F <=> Pentalenolactone. Pentalenolactone F + Oxygen + 2 Reduced ferredoxin + 2 H+ <=> Pentalenolactone + 2 Oxidized ferredoxin + 2 H2O (R10162, EC 1.14.19.8). Catalysed by pentalenolactone synthase: J2N69_35840.

Reaction sequence 7
(1) L-Aspartate <=> 4-Phospho-L-aspartate. ATP + L-Aspartate <=> ADP + 4-Phospho-L-aspartate (R00480, EC 2.7.2.4). Catalysed by aspartate kinase: J2N69_19775.
(2) 4-Phospho-L-aspartate <=> L-Aspartate 4-semialdehyde. L-Aspartate 4-semialdehyde + Orthophosphate + NADP+ <=> 4-Phospho-L-aspartate + NADPH + H+ (R02291, EC 1.2.1.11). Catalysed by aspartate-semialdehyde dehydrogenase: J2N69_12175, J2N69_19780.
(3) L-Aspartate 4-semialdehyde <=> L-Homoserine. L-Homoserine + NAD+ <=> L-Aspartate 4-semialdehyde + NADH + H+ (R01773, EC 1.1.1.3). Catalysed by homoserine dehydrogenase: J2N69_25385. Alternatively: L-Homoserine + NADP+ <=> L-Aspartate 4-semialdehyde + NADPH + H+ (R01775, EC 1.1.1.3). Catalysed by homoserine dehydrogenase: J2N69_25385.
(4) L-Homoserine <=> O-Phospho-L-homoserine. ATP + L-Homoserine <=> ADP + O-Phospho-L-homoserine (R01771, EC 2.7.1.39). Catalysed by homoserine kinase: thrB (J2N69_25395).
(5) O-Phospho-L-homoserine <=> L-Threonine. O-Phospho-L-homoserine + H2O <=> L-Threonine + Orthophosphate (R01466, EC 4.2.3.1). Catalysed by threonine synthase: J2N69_12425, thrC (J2N69_16620), J2N69_24055, thrC (J2N69_25390).

Reaction sequence 8 (genes listed for only part of it)
(1) Geranylgeranyl diphosphate <=> Prephytoene diphosphate. 2 Geranylgeranyl diphosphate <=> Diphosphate + Prephytoene diphosphate (R02065, EC 2.5.1.32). Catalysed by 15-cis-phytoene synthase: J2N69_03185, hpnD (J2N69_32835).
(2) Prephytoene diphosphate <=> 15-cis-Phytoene. Prephytoene diphosphate <=> Diphosphate + 15-cis-Phytoene (R04218, EC 2.5.1.32). Catalysed by 15-cis-phytoene synthase: J2N69_03185, hpnD.
(3) 15-cis-Phytoene <=> 15,9'-dicis-Phytofluene. Reaction R09653. No gene is listed for this step.
(4) 15,9'-dicis-Phytofluene <=> 9,15,9'-tricis-zeta-Carotene. Reaction R09654. No gene is listed for this step.
(5) 9,15,9'-tricis-zeta-Carotene <=> 9,9'-dicis-zeta-Carotene. Reaction R09655. No gene is listed for this step.
(6) 9,9'-dicis-zeta-Carotene <=> 7,9,9'-tricis-Neurosporene. Reaction R09656. No gene is listed for this step.
(7) 7,9,9'-tricis-Neurosporene <=> 7,9,7',9'-tetracis-Lycopene. Reaction R09658. No gene is listed for this step.
(8) 7,9,7',9'-tetracis-Lycopene <=> Lycopene. Reaction R07512. No gene is listed for this step.
(9) From the product of step 2: 15-cis-Phytoene <=> all-trans-Phytofluene. 15-cis-Phytoene + Acceptor <=> all-trans-Phytofluene + Reduced acceptor (R09692, EC 1.3.99.28, 1.3.99.29, 1.3.99.31). Catalysed by phytoene desaturase: crtI (J2N69_03180).
(10) all-trans-Phytofluene <=> all-trans-zeta-Carotene. all-trans-Phytofluene + Acceptor <=> all-trans-zeta-Carotene + Reduced acceptor (R04787, EC 1.3.99.28, 1.3.99.29, 1.3.99.31). Catalysed by phytoene desaturase: crtI.
(11) all-trans-zeta-Carotene <=> all-trans-Neurosporene. all-trans-zeta-Carotene + Reduced acceptor + Oxygen <=> all-trans-Neurosporene + 2 H2O + Acceptor (R04798, EC 1.3.99.26, 1.3.99.28, 1.3.99.31). Catalysed by phytoene desaturase: crtI.
(12) all-trans-Neurosporene <=> Lycopene. all-trans-Neurosporene + Reduced acceptor + Oxygen <=> Lycopene + Acceptor + 2 H2O (R04800, EC 1.3.99.26, 1.3.99.31). Catalysed by phytoene desaturase: crtI.

Reaction sequence 9
(1) Ammonia <=> L-Glutamine. ATP + L-Glutamate + Ammonia <=> ADP + Orthophosphate + L-Glutamine (R00253, EC 6.3.1.2). Catalysed by glutamine synthetase: J2N69_06140, glnA (J2N69_09490), J2N69_09570, J2N69_09705.
(2) L-Glutamine <=> Carbamoyl phosphate. 2 ATP + L-Glutamine + HCO3- + H2O <=> 2 ADP + Orthophosphate + L-Glutamate + Carbamoyl phosphate (R00575, EC 6.3.5.5). Catalysed by carbamoyl-phosphate synthase large subunit: carB (J2N69_05440); carbamoyl-phosphate synthase small subunit: carA (J2N69_05445).
(3) Carbamoyl phosphate <=> L-Citrulline. Carbamoyl phosphate + L-Ornithine <=> Orthophosphate + L-Citrulline (R01398, EC 2.1.3.3). Catalysed by ornithine carbamoyltransferase: argF (J2N69_23850).
(4) L-Citrulline <=> N-(L-Arginino)succinate. ATP + L-Citrulline + L-Aspartate <=> AMP + Diphosphate + N-(L-Arginino)succinate (R01954, EC 6.3.4.5). Catalysed by argininosuccinate synthase: argG (J2N69_34635).
(5) N-(L-Arginino)succinate <=> L-Arginine. N-(L-Arginino)succinate <=> Fumarate + L-Arginine (R01086, EC 4.3.2.1). Catalysed by argininosuccinate lyase: argH (J2N69_05920).
(6) L-Arginine <=> CO2 + Ammonia. L-Arginine + 2 H2O <=> L-Ornithine + CO2 + 2 Ammonia (R13308, EC 3.5.3.27). Catalysed by arginine dihydrolase: J2N69_09925, J2N69_28750.

Reaction sequence 10
(1) L-Valine <=> 3-Methyl-2-oxobutanoic acid. Reaction R01214 (J2N69_05760, J2N69_26350), as in step 5 of reaction sequence 1.
(2) 3-Methyl-2-oxobutanoic acid <=> 2-Dehydropantoate. 5,10-Methylenetetrahydrofolate + 3-Methyl-2-oxobutanoic acid + H2O <=> Tetrahydrofolate + 2-Dehydropantoate (R01226, EC 2.1.2.11). Catalysed by 3-methyl-2-oxobutanoate hydroxymethyltransferase: panB (J2N69_09790).
(3) 2-Dehydropantoate <=> (R)-Pantoate. (R)-Pantoate + NADP+ <=> 2-Dehydropantoate + NADPH + H+ (R02472, EC 1.1.1.169). Catalysed by 2-dehydropantoate 2-reductase: J2N69_03095.
(4) New starting compound: L-Aspartate <=> beta-Alanine. L-Aspartate <=> beta-Alanine + CO2 (R00489, EC 4.1.1.11). Catalysed by aspartate 1-decarboxylase: J2N69_33645.
(5) (R)-Pantoate + beta-Alanine <=> Pantothenate. ATP + (R)-Pantoate + beta-Alanine <=> AMP + Diphosphate + Pantothenate (R02473, EC 6.3.2.1). Catalysed by pantoate--beta-alanine ligase: panC (J2N69_20815).

Reaction sequence 11
(1) 3-Methyl-2-oxobutanoic acid + Acetyl-CoA <=> alpha-Isopropylmalate. alpha-Isopropylmalate + CoA <=> Acetyl-CoA + 3-Methyl-2-oxobutanoic acid + H2O (R01213, EC 2.3.3.13). Catalysed by 2-isopropylmalate synthase: leuA (J2N69_11490), leuA (J2N69_26015), cimA (J2N69_26465).
(2) alpha-Isopropylmalate <=> (2R,3S)-3-Isopropylmalate. alpha-Isopropylmalate <=> 2-Isopropylmaleate + H2O (R03968, EC 4.2.1.33). Catalysed by 3-isopropylmalate/(R)-2-methylmalate dehydratase large subunit: leuC (J2N69_26615); 3-isopropylmalate/(R)-2-methylmalate dehydratase small subunit: leuD (J2N69_26620). Then: (2R,3S)-3-Isopropylmalate <=> 2-Isopropylmaleate + H2O (R04001, EC 4.2.1.33). Catalysed by 3-isopropylmalate/(R)-2-methylmalate dehydratase large subunit: leuC; 3-isopropylmalate/(R)-2-methylmalate dehydratase small subunit: leuD.
(3) (2R,3S)-3-Isopropylmalate => 4-Methyl-2-oxopentanoate. (2R,3S)-3-Isopropylmalate + NAD+ <=> (2S)-2-Isopropyl-3-oxosuccinate + NADH + H+ (R04426, EC 1.1.1.85). Catalysed by 3-isopropylmalate dehydrogenase: J2N69_26345. Then: 4-Methyl-2-oxopentanoate + CO2 <=> (2S)-2-Isopropyl-3-oxosuccinate (R01652). Non-enzymatic.

Reaction sequence 12
(1) Dimethylallyl diphosphate + Isopentenyl diphosphate <=> Geranyl diphosphate. Dimethylallyl diphosphate + Isopentenyl diphosphate <=> Diphosphate + Geranyl diphosphate (R01658, EC 2.5.1.1). Catalysed by geranylgeranyl diphosphate synthase, type I: J2N69_01250, J2N69_24930, J2N69_32845, J2N69_35810.
(2) Geranyl diphosphate + Isopentenyl diphosphate <=> trans,trans-Farnesyl diphosphate. Geranyl diphosphate + Isopentenyl diphosphate <=> Diphosphate + trans,trans-Farnesyl diphosphate (R02003, EC 2.5.1.10). Catalysed by geranylgeranyl diphosphate synthase, type I: J2N69_01250, J2N69_24930, J2N69_32845, J2N69_35810.
(3) trans,trans-Farnesyl diphosphate + Isopentenyl diphosphate <=> Geranylgeranyl diphosphate. trans,trans-Farnesyl diphosphate + Isopentenyl diphosphate <=> Diphosphate + Geranylgeranyl diphosphate (R02061, EC 2.5.1.29). Catalysed by geranylgeranyl diphosphate synthase, type I: J2N69_01250, J2N69_24930, J2N69_32845, J2N69_35810.

Reaction sequence 13 (genes listed for only part of it)
(1) L-Glutamate <=> L-Glutamyl-tRNA(Glu). tRNA(Glu) + L-Glutamate + ATP <=> L-Glutamyl-tRNA(Glu) + Diphosphate + AMP (R05578, EC 6.1.1.17). Catalysed by glutamyl-tRNA synthetase: gltX (J2N69_26565).
(2) L-Glutamyl-tRNA(Glu) <=> (S)-4-Amino-5-oxopentanoate. Reaction R04109 (J2N69_21080), as in step 1 of reaction sequence 5.
(3) (S)-4-Amino-5-oxopentanoate <=> 5-Aminolevulinate. Reaction R02272 (J2N69_02515, hemL), as in step 2 of reaction sequence 5.
(4) 5-Aminolevulinate <=> Porphobilinogen. Reaction R00036 (hemB), as in step 3 of reaction sequence 5.
(5) Porphobilinogen <=> Hydroxymethylbilane. Reaction R00084 (hemC), as in step 4 of reaction sequence 5.
(6) Hydroxymethylbilane <=> Uroporphyrinogen III. Reaction R03165 (J2N69_13595, J2N69_21090), as in step 5 of reaction sequence 5.
(7) Uroporphyrinogen III <=> Coproporphyrinogen III. Uroporphyrinogen III <=> Coproporphyrinogen III + 4 CO2 (R03197, EC 4.1.1.37). Catalysed by uroporphyrinogen decarboxylase: hemE (J2N69_29315).
(8) Coproporphyrinogen III <=> Protoporphyrinogen IX. Reaction R03220 or R06895. No gene is listed for this step.
(9) Protoporphyrinogen IX <=> Protoporphyrin. Protoporphyrinogen IX + 3 Oxygen <=> Protoporphyrin + 3 Hydrogen peroxide (R03222, EC 1.3.3.4). Catalysed by protoporphyrinogen/coproporphyrinogen III oxidase: hemG (J2N69_29335).
(10) Protoporphyrin <=> Heme. Protoporphyrin + Fe2+ <=> Heme + 2 H+ (R00310, EC 4.98.1.1). Catalysed by protoporphyrin/coproporphyrin ferrochelatase: J2N69_27975.

Reaction sequence 14 (genes listed for only part of it)
(1) L-Aspartate <=> 4-Phospho-L-aspartate. Reaction R00480 (J2N69_19775), as in step 1 of reaction sequence 7.
(2) 4-Phospho-L-aspartate <=> L-Aspartate 4-semialdehyde. Reaction R02291 (J2N69_12175, J2N69_19780), as in step 2 of reaction sequence 7.
(3) L-Aspartate 4-semialdehyde <=> (2S,4S)-4-Hydroxy-2,3,4,5-tetrahydrodipicolinate. L-Aspartate 4-semialdehyde + Pyruvate <=> (2S,4S)-4-Hydroxy-2,3,4,5-tetrahydrodipicolinate + H2O (R10147, EC 4.3.3.7). Catalysed by 4-hydroxy-tetrahydrodipicolinate synthase: J2N69_00660, J2N69_11415, dapA (J2N69_27415), J2N69_31415.
(4) (2S,4S)-4-Hydroxy-2,3,4,5-tetrahydrodipicolinate <=> 2,3,4,5-Tetrahydrodipicolinate. 2,3,4,5-Tetrahydrodipicolinate + NAD+ + H2O <=> (2S,4S)-4-Hydroxy-2,3,4,5-tetrahydrodipicolinate + NADH + H+ (R04198, EC 1.17.1.8). Catalysed by 4-hydroxy-tetrahydrodipicolinate reductase: dapB (J2N69_27390). Alternatively: 2,3,4,5-Tetrahydrodipicolinate + NADP+ + H2O <=> (2S,4S)-4-Hydroxy-2,3,4,5-tetrahydrodipicolinate + NADPH + H+ (R04199, EC 1.17.1.8). Catalysed by 4-hydroxy-tetrahydrodipicolinate reductase: dapB.
(5) 2,3,4,5-Tetrahydrodipicolinate <=> LL-2,6-Diaminoheptanedioate. Reaction R07613. No gene is listed for this step.
(6) LL-2,6-Diaminoheptanedioate <=> meso-2,6-Diaminoheptanedioate (R02735, EC 5.1.1.7). Catalysed by diaminopimelate epimerase: dapF (J2N69_27650).
(7) meso-2,6-Diaminoheptanedioate <=> L-Lysine. meso-2,6-Diaminoheptanedioate <=> L-Lysine + CO2 (R00451, EC 4.1.1.20). Catalysed by diaminopimelate decarboxylase: lysA (J2N69_02090), J2N69_14275, lysA (J2N69_25380).

Reaction sequence 15 (genes listed for only part of it)
(1) Phosphoenolpyruvate + D-Erythrose 4-phosphate <=> 2-Dehydro-3-deoxy-D-arabino-heptonate 7-phosphate. Phosphoenolpyruvate + D-Erythrose 4-phosphate + H2O <=> 2-Dehydro-3-deoxy-D-arabino-heptonate 7-phosphate + Orthophosphate (R01826, EC 2.5.1.54). Catalysed by 3-deoxy-7-phosphoheptulonate synthase: J2N69_09095; 3-deoxy-7-phosphoheptulonate synthase: aroF (J2N69_31085).
(2) 2-Dehydro-3-deoxy-D-arabino-heptonate 7-phosphate <=> 3-Dehydroquinate. 2-Dehydro-3-deoxy-D-arabino-heptonate 7-phosphate <=> 3-Dehydroquinate + Orthophosphate (R03083, EC 4.2.3.4). Catalysed by 3-dehydroquinate synthase: aroB (J2N69_05495).
(3) 3-Dehydroquinate <=> 3-Dehydroshikimate. 3-Dehydroquinate <=> 3-Dehydroshikimate + H2O (R03084, EC 4.2.1.10). Catalysed by 3-dehydroquinate dehydratase II: aroQ (J2N69_08165).
(4) 3-Dehydroshikimate <=> Shikimate. Reaction R02413. No gene is listed for this step.
(5) Shikimate <=> Shikimate 3-phosphate. ATP + Shikimate <=> ADP + Shikimate 3-phosphate (R02412, EC 2.7.1.71). Catalysed by shikimate kinase: J2N69_05500.
(6) Shikimate 3-phosphate <=> 5-O-(1-Carboxyvinyl)-3-phosphoshikimate. Phosphoenolpyruvate + Shikimate 3-phosphate <=> Orthophosphate + 5-O-(1-Carboxyvinyl)-3-phosphoshikimate (R03460, EC 2.5.1.19). Catalysed by 3-phosphoshikimate 1-carboxyvinyltransferase: aroA (J2N69_24725).
(7) 5-O-(1-Carboxyvinyl)-3-phosphoshikimate <=> Chorismate. 5-O-(1-Carboxyvinyl)-3-phosphoshikimate <=> Chorismate + Orthophosphate (R01714, EC 4.2.3.5). Catalysed by chorismate synthase: aroC (J2N69_05505).

Reaction sequence 16
(1) Chorismate <=> Anthranilate. Chorismate + Ammonia <=> Anthranilate + Pyruvate + H2O (R00985, EC 4.1.3.27). Catalysed by anthranilate synthase component I: J2N69_08715, J2N69_31060. Alternatively: Chorismate + L-Glutamine <=> Anthranilate + Pyruvate + L-Glutamate (R00986, EC 4.1.3.27). Catalysed by anthranilate synthase component I: J2N69_08715, J2N69_31060.
(2) Anthranilate <=> N-(5-Phospho-D-ribosyl)anthranilate. N-(5-Phospho-D-ribosyl)anthranilate + Diphosphate <=> Anthranilate + 5-Phospho-alpha-D-ribose 1-diphosphate (R01073, EC 2.4.2.18). Catalysed by anthranilate phosphoribosyltransferase: trpD (J2N69_09245).
(3) N-(5-Phospho-D-ribosyl)anthranilate <=> 1-(2-Carboxyphenylamino)-1-deoxy-D-ribulose 5-phosphate (R03509, EC 5.3.1.24). Catalysed by phosphoribosyl isomerase A: priA.
(4) 1-(2-Carboxyphenylamino)-1-deoxy-D-ribulose 5-phosphate <=> Indoleglycerol phosphate. 1-(2-Carboxyphenylamino)-1-deoxy-D-ribulose 5-phosphate <=> Indoleglycerol phosphate + CO2 + H2O (R03508, EC 4.1.1.48). Catalysed by indole-3-glycerol phosphate synthase: trpC (J2N69_08695).
(5) Indoleglycerol phosphate <=> L-Tryptophan. L-Serine + Indoleglycerol phosphate <=> L-Tryptophan + D-Glyceraldehyde 3-phosphate + H2O (R02722, EC 4.2.1.20). Catalysed by tryptophan synthase alpha chain: trpA (J2N69_08685); tryptophan synthase beta chain: trpB (J2N69_08690); tryptophan synthase beta chain: J2N69_01115.

Reaction sequence 17 (genes listed for only part of it)
(1) Acetyl-CoA + Oxaloacetate <=> Citrate. Citrate + CoA <=> Acetyl-CoA + H2O + Oxaloacetate (R00351, EC 2.3.3.1). Catalysed by citrate synthase: J2N69_12480, J2N69_15795.
(2) Citrate <=> cis-Aconitate. Citrate <=> cis-Aconitate + H2O (R01325, EC 4.2.1.3). Catalysed by aconitate hydratase: acnA (J2N69_29120).
(3) cis-Aconitate <=> Isocitrate. Isocitrate <=> cis-Aconitate + H2O (R01900, EC 4.2.1.3). Catalysed by aconitate hydratase: acnA.
(4) Isocitrate <=> Glyoxylate. Reaction R00479. No gene is listed for this step.
(5) Acetyl-CoA + Glyoxylate <=> (S)-Malate. (S)-Malate + CoA <=> Acetyl-CoA + H2O + Glyoxylate (R00472, EC 2.3.3.9). Catalysed by malate synthase: aceB (J2N69_30725).
(6) (S)-Malate <=> Oxaloacetate. (S)-Malate + NAD+ <=> Oxaloacetate + NADH + H+ (R00342, EC 1.1.1.37). Catalysed by malate dehydrogenase: J2N69_22605.

Reaction sequence 18 (genes listed for only part of it)
(1) D-Glucose 1-phosphate <=> ADP-glucose. ATP + D-Glucose 1-phosphate <=> Diphosphate + ADP-glucose (R00948, EC 2.7.7.27). Catalysed by glucose-1-phosphate adenylyltransferase: glgC (J2N69_33685).
(2) ADP-glucose <=> Amylose. Reaction R02421. No gene is listed for this step.
(3) Amylose <=> Starch (R02110, EC 2.4.1.18). Catalysed by 1,4-alpha-glucan branching enzyme: glgB (J2N69_03485), glgB (J2N69_25890).
(4) Starch <=> Maltodextrin. Starch + n H2O <=> (n+1) Maltodextrin (R11261, EC 3.2.1.68). Catalysed by isoamylase: glgX (J2N69_03510), glgX (J2N69_25965), glgX (J2N69_29640).
(5) Maltodextrin <=> 1-alpha-D-[(1->4)-alpha-D-Glucosyl](n-1)-alpha-D-glucopyranoside (R01824, EC 5.4.99.15). Catalysed by (1->4)-alpha-D-glucan 1-alpha-D-glucosylmutase: treY (J2N69_29630).
(6) 1-alpha-D-[(1->4)-alpha-D-Glucosyl](n-1)-alpha-D-glucopyranoside <=> alpha,alpha-Trehalose. 1-alpha-D-[(1->4)-alpha-D-Glucosyl](n-1)-alpha-D-glucopyranoside + H2O <=> alpha,alpha-Trehalose + Maltodextrin (R11256, EC 3.2.1.141). Catalysed by maltooligosyltrehalose trehalohydrolase: treZ (J2N69_29620).

Reaction sequence 19
(1) Chorismate <=> Prephenate (R01715, EC 5.4.99.5). Catalysed by chorismate mutase: J2N69_08560; chorismate mutase: J2N69_22410, J2N69_34775; chorismate mutase: aroH (J2N69_07130).
(2) Prephenate <=> Phenylpyruvate. Prephenate <=> Phenylpyruvate + H2O + CO2 (R01373, EC 4.2.1.51, 4.2.1.91). Catalysed by cyclohexadienyl dehydratase: J2N69_04365; prephenate dehydratase: pheA (J2N69_18180).
(3) Phenylpyruvate <=> L-Phenylalanine. L-Phenylalanine + 2-Oxoglutarate <=> Phenylpyruvate + L-Glutamate (R00694, EC 2.6.1.1, 2.6.1.9). Catalysed by aspartate aminotransferase: J2N69_21920; histidinol-phosphate aminotransferase: cobC, J2N69_08760, hisC, J2N69_18910, J2N69_28465.

Reaction sequence 20 (genes listed for only part of it)
(1) dTDP-4-oxo-6-deoxy-D-glucose <=> dTDP-3,4-dioxo-2,6-dideoxy-D-glucose. dTDP-4-oxo-6-deoxy-D-glucose <=> dTDP-3,4-dioxo-2,6-dideoxy-D-glucose + H2O (R05518, EC 4.2.1.159). Catalysed by dTDP-4-dehydro-6-deoxy-alpha-D-glucopyranose 2,3-dehydratase: J2N69_28810.
(2) dTDP-3,4-dioxo-2,6-dideoxy-D-glucose <=> dTDP-4-oxo-2,6-dideoxy-D-glucose. dTDP-3,4-dioxo-2,6-dideoxy-D-glucose + NADPH + H+ <=> dTDP-4-oxo-2,6-dideoxy-D-glucose + NADP+ (R05526, EC 1.1.1.384). Catalysed by dTDP-3,4-didehydro-2,6-dideoxy-alpha-D-glucose 3-reductase: J2N69_28805.
(3) dTDP-4-oxo-2,6-dideoxy-D-glucose <=> dTDP-4-oxo-2,3,6-trideoxy-D-glucose. dTDP-4-oxo-2,6-dideoxy-D-glucose + Reduced ferredoxin + H+ <=> dTDP-4-oxo-2,3,6-trideoxy-D-glucose + H2O + Oxidized ferredoxin (R08930, EC 4.2.1.164). Catalysed by dTDP-4-dehydro-2,6-dideoxy-D-glucose 3-dehydratase: rfbH (J2N69_28815).
(4) dTDP-4-oxo-2,3,6-trideoxy-D-glucose <=> dTDP-4-amino-2,3,4,6-tetradeoxy-D-glucose. Reaction R08931. No gene is listed for this step.
(5) dTDP-4-amino-2,3,4,6-tetradeoxy-D-glucose <=> dTDP-D-forosamine. Reaction R08932. No gene is listed for this step.

Reaction sequence 21 (genes listed for only part of it)
(1) D-Glucose 1-phosphate <=> dTDP-glucose. dTTP + D-Glucose 1-phosphate <=> Diphosphate + dTDP-glucose (R02328, EC 2.7.7.24). Catalysed by glucose-1-phosphate thymidylyltransferase: J2N69_01030, rfbA (J2N69_28795).
(2) dTDP-glucose <=> dTDP-4-oxo-6-deoxy-D-glucose. dTDP-glucose <=> dTDP-4-oxo-6-deoxy-D-glucose + H2O (R06513, EC 4.2.1.46). Catalysed by dTDP-glucose 4,6-dehydratase: rfbB (J2N69_05360), rfbB (J2N69_28800), J2N69_29980, J2N69_30040.
(3) dTDP-4-oxo-6-deoxy-D-glucose <=> dTDP-4-dehydro-beta-L-rhamnose (R06514, EC 5.1.3.13). Catalysed by dTDP-4-dehydrorhamnose 3,5-epimerase: rfbC (J2N69_02520).
(4) dTDP-4-dehydro-beta-L-rhamnose <=> dTDP-L-rhamnose. Reaction R02777. No gene is listed for this step.

Reaction sequence 22
(1) L-Glutamate + L-Cysteine => gamma-L-Glutamyl-L-cysteine. ATP + L-Glutamate + L-Cysteine <=> ADP + Orthophosphate + gamma-L-Glutamyl-L-cysteine (R00894, EC 6.3.2.2). Catalysed by glutamate---cysteine ligase: egtA (J2N69_33985).
(2) New starting compound: L-Histidine => Hercynine. L-Histidine + 3 S-Adenosyl-L-methionine + H+ <=> Hercynine + 3 S-Adenosyl-L-homocysteine (R01169, EC 2.1.1.44). Catalysed by L-histidine Nalpha-methyltransferase: egtD (J2N69_33970).
(3) gamma-L-Glutamyl-L-cysteine + Hercynine => gamma-L-Glutamyl-S-(hercyn-2-yl)-L-cysteine S-oxide. Hercynine + gamma-L-Glutamyl-L-cysteine + Oxygen <=> gamma-L-Glutamyl-S-(hercyn-2-yl)-L-cysteine S-oxide + H2O (R11013, EC 1.14.99.50). Catalysed by gamma-glutamyl hercynylcysteine S-oxide synthase: egtB (J2N69_33980).

Name of this pathway: Biosynthesis of secondary metabolites - Streptomyces huasconensis
KEGG pathway shk01110
Class: Pathway map
